Peptidoglycan biosynthesis in Lentilactobacillus farraginis DSM 18382 = JCM 14108
Subsystem of Lactobacillus farraginis DSM 18382 = JCM 14108 (Tjmoutinho/Lactobacillus), a genome-scale metabolic model of Lentilactobacillus farraginis DSM 18382 = JCM 14108. It holds 7 reactions and 5 genes.
The model file names no subsystems; reactions are grouped by the subsystem or pathway that their identifiers have in BiGG, VMH, KEGG or MetaCyc, so a group may be only a fragment of its pathway.

- ATP + L-Lysine + UDP-N-acetylmuramoyl-L-alanyl-D-glutamate <-> ADP + Phosphate + H+ + UDP-N-acetylmuramoyl-L-alanyl-D-glutamyl-L-lysine in the cytosol. UDP-N-acetylmuramoyl-L-alanyl-D-glutamate:L-lysine gamma-ligase (ADP-forming) (EC 6.3.2.7), encoded by 1423743_._5_._peg_._971.
- H2O + Bactoprenyl diphosphate -> Phosphate + 2 H+ + Undecaprenylphosphate in the cytosol. Undecaprenyl-diphosphate phosphohydrolase (EC 3.6.1.27), no gene assigned.
- Undecaprenylphosphate + UDPMurAc(oyl-L-Ala-D-gamma-Glu-L-Lys-D-Ala-D-Ala) <-> UMP + MurAc(oyl-L-Ala-D-gamma-Glu-L-Lys-D-Ala-D-Ala)-diphospho- undecaprenol in the cytosol. UDPMurAc(oyl-L-Ala-D-gamma-Glu-L-Lys-D-Ala-D-Ala):undecaprenyl-phosphate phospho-N-acetylmuramoyl-pentapeptide-transferase (EC 2.7.8.13), encoded by 1423743_._5_._peg_._1882.
- Undecaprenylphosphate + UDP-N-acetylmuramoyl-L-alanyl-D-glutamyl-6-carboxy-L-lysyl-D-alanyl- D-alanine <-> UMP + Undecaprenyl-diphospho-N-acetylmuramoyl-L-alanyl-D-glutamyl-meso-2-6-diaminopimeloyl-D-alanyl-D-alanine in the cytosol. UDP-N-acetylmuramoyl-L-alanyl-gamma-D-glutamyl-meso-2,6-diaminopimeloyl-D-alanyl-D-alanine:undecaprenyl-phosphate phospho-N-acetylmuramoyl-pentapeptide-transferase (EC 2.7.8.13), encoded by 1423743_._5_._peg_._1882.
- UDP-N-acetylglucosamine + Undecaprenyl-diphospho-N-acetylmuramoyl-L-alanyl-D-glutamyl-meso-2-6-diaminopimeloyl-D-alanyl-D-alanine <-> UDP + Undecaprenyl-diphospho-N-acetylmuramoyl--N-acetylglucosamine-L-ala-D-glu-meso-2-6-diaminopimeloyl-D-ala-D-ala in the cytosol. UDP-N-acetyl-D-glucosamine:undecaprenyl-diphospho-N-acetylmuramoyl-L-alanyl-gamma-D-glutamyl-meso-2,6-diaminopimeloyl-D-alanyl-D-alanine 4-beta-N-acetylglucosaminlytransferase (EC 2.4.1.227), encoded by 1423743_._5_._peg_._1884.
- UDP-N-acetylglucosamine + MurAc(oyl-L-Ala-D-gamma-Glu-L-Lys-D-Ala-D-Ala)-diphospho- undecaprenol <-> UDP + Undecaprenyl-diphospho-N-acetylmuramoyl-(N-acetylglucosamine)-L-alanyl-gamma-D-glutamyl-L-lysyl-D-alanyl-D-alanine in the cytosol. UDP-N-acetyl-D-glucosamine:N-acetyl-alpha-D-muramyl(oyl-L-Ala-gamma-D-Glu-L-Lys-D-Ala-D-Ala)-diphosphoundecaprenol 4-beta-N-acetylglucosaminlytransferase (EC 2.4.1.227), encoded by 1423743_._5_._peg_._1884.
- ATP + NH3 + Undecaprenyl-diphospho-N-acetylmuramoyl-(N-acetylglucosamine)-L-alanyl-gamma-D-glutamyl-L-lysyl-D-alanyl-D-alanine -> ADP + Phosphate + H+ + Undecaprenyl-diphospho-N-acetylmuramoyl-(N-acetylglucosamine)-L-alanyl-D-isoglutaminyl-L-lysyl-D-alanyl-D-alanine in the cytosol. Undecaprenyl-diphospho-N-acetylmuramoyl-(N-acetylglucosamine)-L-alanyl-gamma-D-glutamyl-L-lysyl-D-alanyl-D-alanine:ammonia ligase (ADP-forming) (EC 6.3.5.-), encoded by 1423743_._5_._peg_._266 or 1423743_._5_._peg_._980.

Genes: 1423743_._5_._peg_._1884, 1423743_._5_._peg_._1882, 1423743_._5_._peg_._971, 1423743_._5_._peg_._266, 1423743_._5_._peg_._980